Pathway: Methane metabolism - Bacillus cereus AH187
KEGG pathway bcr00680
Organism: Bacillus cereus AH187 (Prokaryotes > Bacteria > Bacilli > Bacillus)
Projected from a reference pathway through KEGG orthologs, so not all of it need apply to this organism.
Only part of this genome's gene assignments is listed here.
Class: Metabolism > Energy metabolism

Formaldehyde assimilation, xylulose monophosphate pathway (module M00344, partly present)
1) Formaldehyde => Glycerone. Reaction R01440.
2) Glycerone => Glycerone phosphate. ATP + Glycerone <=> ADP + Glycerone phosphate (R01011, EC 2.7.1.29). Catalysed by triose/dihydroxyacetone kinase / FAD-AMP lyase (cyclizing): dhaK (BCAH187_A1132).
3) Glycerone phosphate <=> D-Fructose 1,6-bisphosphate. D-Fructose 1,6-bisphosphate <=> Glycerone phosphate + D-Glyceraldehyde 3-phosphate (R01068, EC 4.1.2.13). Catalysed by fructose-bisphosphate aldolase, class II: fba2 (BCAH187_A5513).
4) D-Fructose 1,6-bisphosphate => D-Fructose 6-phosphate. D-Fructose 1,6-bisphosphate + H2O <=> D-Fructose 6-phosphate + Orthophosphate (R00762, EC 3.1.3.11). Catalysed by fructose-1,6-bisphosphatase II: fbp1 (BCAH187_A5104), fbp2 (BCAH187_A5511).

Serine biosynthesis, glycerate-3P => serine (module M00020, partly present)
1) 3-Phospho-D-glycerate => 3-Phosphonooxypyruvate. 3-Phospho-D-glycerate + NAD+ <=> 3-Phosphonooxypyruvate + NADH + H+ (R01513, EC 1.1.1.95). Catalysed by D-3-phosphoglycerate dehydrogenase / 2-oxoglutarate reductase: BCAH187_A3293.
2) 3-Phosphonooxypyruvate => O-Phospho-L-serine. O-Phospho-L-serine + 2-Oxoglutarate <=> 3-Phosphonooxypyruvate + L-Glutamate (R04173, EC 2.6.1.52). Catalysed by phosphoserine aminotransferase: serC (BCAH187_A3294).
3) O-Phospho-L-serine => L-Serine. Reaction R00582.

Further reactions
* Glycine => L-Serine. 5,10-Methylenetetrahydrofolate + Glycine + H2O <=> Tetrahydrofolate + L-Serine (R00945, EC 2.1.2.1). Catalysed by glycine hydroxymethyltransferase: glyA (BCAH187_A5494).
* 2-Phospho-D-glycerate <=> Phosphoenolpyruvate. 2-Phospho-D-glycerate <=> Phosphoenolpyruvate + H2O (R00658, EC 4.2.1.11). Catalysed by enolase 1/2/3: eno (BCAH187_A5284).
* Oxaloacetate => (S)-Malate. (S)-Malate + NAD+ <=> Oxaloacetate + NADH + H+ (R00342, EC 1.1.1.37). Catalysed by malate dehydrogenase: mdh (BCAH187_A4718).
* Acetate <=> Acetyl phosphate. ATP + Acetate <=> ADP + Acetyl phosphate (R00315, EC 2.7.2.1). Catalysed by acetate kinase: ackA (BCAH187_A4772).
* Acetyl phosphate <=> Acetyl-CoA. Acetyl-CoA + Orthophosphate <=> CoA + Acetyl phosphate (R00230, EC 2.3.1.8). Catalysed by phosphate acetyltransferase: pta (BCAH187_A5566).
* Acetate <=> Acetyl-CoA. ATP + Acetate + CoA <=> AMP + Diphosphate + Acetyl-CoA (R00235, EC 6.2.1.1). Catalysed by acetyl-CoA synthetase: BCAH187_A2609, BCAH187_A4780, acsA (BCAH187_A4797).
* (2R)-3-Sulfolactate => 3-Sulfopyruvate. (2R)-3-Sulfolactate + NAD+ <=> 3-Sulfopyruvate + NADH + H+ (R07136, EC 1.1.1.37). Catalysed by malate dehydrogenase: mdh.
* D-Fructose 6-phosphate => D-Fructose 1,6-bisphosphate. ATP + D-Fructose 6-phosphate <=> ADP + D-Fructose 1,6-bisphosphate (R00756, EC 2.7.1.11). Catalysed by 6-phosphofructokinase 1: pfkA (BCAH187_A4725).
* L-Serine => 5,10-Methylenetetrahydromethanopterin. L-Serine + 5,6,7,8-Tetrahydromethanopterin <=> 5,10-Methylenetetrahydromethanopterin + Glycine + H2O (R09099, EC 2.1.2.1). Catalysed by glycine hydroxymethyltransferase: glyA.
* 2-Phospho-D-glycerate <=> 3-Phospho-D-glycerate (R01518, EC 5.4.2.11, 5.4.2.12). Catalysed by 2,3-bisphosphoglycerate-dependent phosphoglycerate mutase: BCAH187_A1876, BCAH187_A2175, gpm (BCAH187_A2583), BCAH187_A5112, BCAH187_C0209; 2,3-bisphosphoglycerate-independent phosphoglycerate mutase: gpmI (BCAH187_A5285).
* Formate => CO2. Formate + NAD+ <=> H+ + CO2 + NADH (R00519, EC 1.17.1.9). Catalysed by formate dehydrogenase major subunit: BCAH187_A0716, BCAH187_A3598.
* S-(Hydroxymethyl)glutathione => S-Formylglutathione. S-(Hydroxymethyl)glutathione + NAD+ <=> S-Formylglutathione + NADH + H+ (R06983, EC 1.1.1.284). Catalysed by S-(hydroxymethyl)glutathione dehydrogenase / alcohol dehydrogenase: BCAH187_A3155, BCAH187_C0241.
* S-Formylglutathione => Formate. S-Formylglutathione + H2O <=> Formate + Glutathione (R00527, EC 3.1.2.12). Catalysed by S-formylglutathione hydrolase: fghA (BCAH187_C0242).
